One subsystem of C_beijerinckii_791 (DriesClose/Validation-PaRMMoSaHN), a genome-scale metabolic model of an organism or community that the file does not name: 3 reactions and 7 genes.

1. L-Phenylalanine:2-oxoglutarate aminotransferase, EC 2.6.1.1, 2.6.1.57, 2.6.1.27
   2-Oxoglutarate + L-Phenylalanine <=> L-Glutamate + Phenylpyruvate  (cytosol)
   Genes: HFBJIN_09260 or HFBJIN_21080 or HFBJIN_22180

2. (S)-Lactate:NAD+ oxidoreductase, EC 1.1.1.27
   NAD + L-Lactate <=> H+ + Pyruvate + NADH  (cytosol)
   Genes: HFBJIN_05510 or HFBJIN_14420 or HFBJIN_20700 or HFBJIN_25060

3. 3-Mercaptolactate:NAD+ oxidoreductase, EC 1.1.1.27
   NAD + 3-Mercaptolactate <=> H+ + NADH + Mercaptopyruvate  (cytosol)
   Genes: HFBJIN_05510 or HFBJIN_14420 or HFBJIN_20700 or HFBJIN_25060

Genes: HFBJIN_09260, HFBJIN_21080, HFBJIN_22180, HFBJIN_05510, HFBJIN_14420, HFBJIN_20700, HFBJIN_25060

Subsystem: L-histidine degradation V